Arginine and Ornithine Degradation in Staphylococcus aureus subsp. aureus NCTC 8325
Subsystem of Staphylococcus_aureus_subsp._aureus_NCTC_8325_SEED_model (yw595/SEED), a genome-scale metabolic model of Staphylococcus aureus subsp. aureus NCTC 8325. It holds 4 reactions and 4 genes.

- 2 H2O + NAD + 1-Pyrroline-5-carboxylate <-> NADH + L-Glutamate + H+ in the cytosol. L-1-Pyrroline-5-carboxylate:NAD+ oxidoreductase (EC 1.5.1.12), encoded by peg.2717.
- H2O + L-Arginine <-> Ornithine + Urea in the cytosol. L-Arginine amidinohydrolase (EC 3.5.3.1), encoded by peg.2276.
- Ornithine -> NH3 + H+ + L-Proline in the cytosol. L-Ornithine ammonia-lyase(cyclizing) (EC 4.3.1.12), encoded by peg.20.
- H2O + L-Arginine -> NH3 + Citrulline in the cytosol. L-Arginine iminohydrolase (EC 3.5.3.6), encoded by peg.2811.